One subsystem of 4_gapfilling_aucome (AuReMe/MeneVal), a genome-scale metabolic model of an organism or community that the file does not name: 3 reactions and 7 genes.

- H+ + 2 pyruvate -> (S)-2-acetolactate + CO2 in the cytosol. Acetolactate synthase isozyme III, encoded by (c0095) or (c4690) or (c0096) or (c4691) or (c4596) or (c4595).
- an oxidized unknown electron carrier + (S)-2-acetolactate + H+ -> a reduced unknown two electron carrier + diacetyl + CO2 in the cytosol. RXN-6081, no gene assigned.
- diacetyl + NADH + H+ -> (S)-acetoin + NAD+ in the cytosol. Oxidoreductase ucpA, encoded by c2960.

Genes: c0095, c4690, c0096, c4691, c4596, c4595, c2960

Subsystem: pyruvate fermentation to (S)-acetoin